Path2Models BMID000000142337: Glycine, serine and threonine metabolism
Organism: Pectobacterium carotovorum subsp. carotovorum PCC21
32 reactions and 38 genes.
The model assigns no subsystems; reactions are grouped by the KEGG pathway of their KEGG reaction, so a group may be only a fragment of its pathway. Arrows are two-way because the pipeline did not curate directions.

reaction | equation | compartment | EC | gene rule | PMID
MNXR30981_i: L-2,4-diaminobutyrate:2-oxoglutarate 4-aminotransferase | 2-oxoglutarate + L-2,4-diazaniumylbutyrate ⇌ L-aspartate 4-semialdehyde + L-glutamate | intracellular | 2.6.1.-, 2.6.1.76 | PCC21_021200 | -
MNXR832_i: L-Aspartate-4-semialdehyde:NADP+ oxidoreductase (phosphorylating) | H(+) + 4-phosphonato-L-aspartic acid(2-) + NADPH ⇌ L-aspartate 4-semialdehyde + NADP(+) + phosphate | intracellular | 1.2.1.11 | PCC21_039320 | -
MNXR3044_i: L-Homoserine:NAD+ oxidoreductase | H(+) + NADH(2-) + L-aspartate 4-semialdehyde ⇌ L-homoserine zwitterion + NAD(+) | intracellular | 1.1.1.3 | PCC21_036640 or PCC21_040340 | -
MNXR3047_i: ATP:L-homoserine O-phosphotransferase | H(+) + O-phosphonato-L-homoserine(2-) + ADP ⇌ ATP + L-homoserine zwitterion | intracellular | 2.7.1.39 | PCC21_036630 | -
MNXR3045_i: L-homoserine:NADP+ oxidoreductase | H(+) + L-aspartate 4-semialdehyde + NADPH ⇌ L-homoserine zwitterion + NADP(+) | intracellular | 1.1.1.3 | PCC21_036640 or PCC21_040340 | -
MNXR947_i: p-Cumic alcohol:NADP+ oxidoreductase | H2O + betaine aldehyde + NADP(+) ⇌ 2 H(+) + betaine + NADPH | intracellular | 1.2.1.8 | PCC21_026600 | -
MNXR946_i: p-cumic alcohol:NAD+ oxidoreductase | H2O + betaine aldehyde + NAD(+) ⇌ 2 H(+) + NADH(2-) + betaine | intracellular | 1.2.1.3, 1.2.1.8 | PCC21_026600 | -
MNXR949_i: Trimethylaminoacetate:L-homosysteine S-methyltransferase | homocysteine zwitterion + betaine ⇌ N,N-dimethylglycine zwitterion + L-methionine zwitterion | intracellular | 2.1.1.5 | PCC21_001670 or PCC21_010450 or PCC21_014840 or PCC21_015620 or PCC21_037650 | -
MNXR4184_i: 3-Phospho-D-glycerate:NAD+ 2-oxidoreductase | H(+) + NADH(2-) + 3-phospho-hydroxypyruvate ⇌ 3-phospho-D-glycerate + NAD(+) | intracellular | 1.1.1.95 | PCC21_027870 or PCC21_036790 | -
MNXR4195_i: 2-Phospho-D-glycerate 2,3-phosphomutase | 3-phospho-D-glycerate ⇌ 2-phospho-D-glycerate | intracellular | 5.4.2.1, 5.4.2.4 | PCC21_012910 or PCC21_036700 | -
MNXR2756_i: ATP:(R)-glycerate 3-phosphotransferase | H(+) + 3-phospho-D-glycerate + ADP ⇌ D-glycerate + ATP | intracellular | 2.7.1.31 | PCC21_033960 | -
MNXR5057_i: L-threonine:NAD+ oxidoreductase | 2 H(+) + NADH(2-) + L-2-amino-3-oxobutanoate ⇌ L-threonine zwitterion + NAD(+) | intracellular | 1.1.1.103 | PCC21_001570 | -
MNXR2572_i: dihydrolipoylprotein:NAD+ oxidoreductase | H(+) + NADH(2-) + lipoylprotein ⇌ dihydrolipoylprotein + NAD(+) | intracellular | 1.8.1.4 | PCC21_035580 | -
MNXR55550_i: S-aminomethyldihydrolipoylprotein:(6S)-tetrahydrofolate aminomethyltransferase (ammonia-forming) | NH4(+) + dihydrolipoylprotein + (6R)-5,10-methylenetetrahydrofolate ⇌ (6S)-5,6,7,8-tetrahydrofolate + S(8)-aminomethyldihydrolipoylprotein | intracellular | 2.1.2.10 | PCC21_006530 or PCC21_030820 or PCC21_038260 | -
MNXR55549_i: glycine:lipoylprotein oxidoreductase (decarboxylating and acceptor-aminomethylating) | CO(2) + S(8)-aminomethyldihydrolipoylprotein ⇌ glycine + lipoylprotein | intracellular | 1.4.4.2 | PCC21_006550 | -
MNXR2619_i: 5,10-Methylenetetrahydrofolate:glycine hydroxymethyltransferase | (6R)-5,10-methylenetetrahydrofolate + H2O + glycine ⇌ L-serine + (6S)-5,6,7,8-tetrahydrofolate | intracellular | 2.1.2.1 | PCC21_030820 or PCC21_038260 or PCC21_006530 | -
MNXR1363_i: L-serine hydro-lyase (adding homocysteine; L-cystathionine-forming) | H2O + L-cystathionine dizwitterion ⇌ homocysteine zwitterion + L-serine | intracellular | 4.2.1.22 | PCC21_038950 | -
MNXR4486_i: O-phospho-L-serine phosphohydrolase | H2O + O-phospho-L-serine ⇌ L-serine + phosphate | intracellular | 3.1.3.2, 3.1.3.26, 3.1.3.3, 3.1.3.8 | PCC21_004810 | -
MNXR4812_i: L-serine ammonia-lyase | NH4(+) + pyruvate ⇌ L-serine | intracellular | 4.2.1.13, 4.3.1.15, 4.3.1.17, 4.3.1.19 | PCC21_019900 or PCC21_029780 or PCC21_014760 or PCC21_023230 or PCC21_040080 | -
MNXR58187_i: CDP-diacylglycerol:L-serine 3-phosphatidyltransferase | H(+) + CMP + 3-sn-phosphatidyl-L-serine ⇌ a CDP-diacylglycerol + L-serine | intracellular | 2.7.8.8 | PCC21_033390 | -
MNXR5139_i: L-serine hydro-lyase [adding 1-C-(indol-3-yl)glycerol 3-phosphate; L-tryptophan and glyceraldehyde-3-phosphate-forming] | H2O + D-glyceraldehyde 3-phosphate + L-tryptophan zwitterion ⇌ L-serine + (1S,2R)-1-C-(indol-3-yl)glycerol 3-phosphate(2-) | intracellular | 4.2.1.20 | PCC21_020600 or PCC21_020610 | -
MNXR35532_i: L-serine hydro-lyase (adding hydrogen sulfide, L-cysteine-forming) | H2O + L-cysteine zwitterion ⇌ H(+) + L-serine + hydrogen sulfide | intracellular | 4.2.1.22, 4.4.1.1 | PCC21_038950 | -
MNXR5465_i: L-Serine:glyoxylate aminotransferase | L-serine + glyoxylate ⇌ glycine + 3-hydroxypyruvate | intracellular | 2.6.1.45 | PCC21_030820 or PCC21_038260 | -
MNXR2743_i: Acetyl-CoA:glycine C-acetyltransferase | H(+) + CoA + L-2-amino-3-oxobutanoate ⇌ acetyl-CoA(4-) + glycine | intracellular | 2.3.1.29, 2.3.1.37 | PCC21_001560 | -
MNXR1151_i: R08557 | H(+) + NADH(2-) + betaine aldehyde ⇌ NAD(+) + choline | intracellular | 1.1.1.-, 1.1.1.1, 1.1.99.1 | PCC21_026590 | -
MNXR56289_i: choline:acceptor 1-oxidoreductase | choline + an oxidized electron acceptor ⇌ AH2 + betaine aldehyde | intracellular | 1.1.99.1 | PCC21_026590 | -
MNXR18214_i: R08558 | H(+) + betaine aldehyde + NADPH ⇌ NADP(+) + choline | intracellular | 1.1.1.-, 1.1.1.1 | PCC21_026590 | -
MNXR5058_i: L-threonine ammonia-lyase (2-oxobutanoate-forming) | NH4(+) + 2-oxobutanoate ⇌ L-threonine zwitterion | intracellular | 4.3.1.19 | PCC21_014760 or PCC21_023230 or PCC21_040080 | -
MNXR5064_i: O-phospho-L-homoserine phosphate-lyase (adding water;L-threonine-forming) | O-phosphonato-L-homoserine(2-) + H2O ⇌ L-threonine zwitterion + phosphate | intracellular | 4.2.3.1, 4.2.99.2 | PCC21_036620 | -
MNXR32268_i: 3-Phosphoserine:2-oxoglutarate aminotransferase | 2-oxoglutarate + O-phospho-L-serine ⇌ 3-phospho-hydroxypyruvate + L-glutamate | intracellular | 2.6.1.52 | PCC21_017390 | -
MNXR861_i: ATP:L-aspartate 4-phosphotransferase | ATP + L-aspartate(1-) ⇌ 4-phosphonato-L-aspartic acid(2-) + ADP | intracellular | 2.7.2.4 | PCC21_036640 or PCC21_037580 or PCC21_040340 | -
MNXR8729_i: L-2,4-diaminobutanoate carboxy-lyase | H(+) + L-2,4-diazaniumylbutyrate ⇌ CO(2) + propane-1,3-diamine | intracellular | 4.1.1.86 | PCC21_021190 | -